One subsystem of bin18_SPAdes_re-assembly_contigs.fa_assembly.RAST.mdl (vicru93/Community-scale-metabolic-modelling-in-AD), a genome-scale metabolic model of an organism or community that the file does not name: 8 reactions and 14 genes.
The model file names no subsystems; reactions are grouped by the subsystem or pathway that their identifiers have in BiGG, VMH, KEGG or MetaCyc, so a group may be only a fragment of its pathway.

- ATP + Glucose-1-phosphate => PPi + ADPglucose in the cytosol. ATP:alpha-D-glucose-1-phosphate adenylyltransferase (EC 2.7.7.27), encoded by bin18_SPAdes_re-assembly_contigs.fa_assembly.RAST.CDS.366 and bin18_SPAdes_re-assembly_contigs.fa_assembly.RAST.CDS.366_mRNA. Rhea 12121, 12123; KEGG R00948; MetaNetX MNXR140067, MNXR100243.
- UDP-glucose + D-fructose-6-phosphate <=> UDP + 6-Phosphosucrose in the cytosol. UDPglucose:D-fructose-6-phosphate 2-alpha-D-glucosyltransferase (EC 2.4.1.14), encoded by bin18_SPAdes_re-assembly_contigs.fa_assembly.RAST.CDS.1122 and bin18_SPAdes_re-assembly_contigs.fa_assembly.RAST.CDS.1122_mRNA. Rhea 22175; KEGG R00766, R06073; MetaNetX MNXR138988.
- beta-D-Glucose 1-phosphate <=> beta-D-Glucose 6-phosphate in the cytosol. beta-D-Glucose 1-phosphate 1,6-phosphomutase (EC 5.4.2.6), encoded by bin18_SPAdes_re-assembly_contigs.fa_assembly.RAST.CDS.1969 and bin18_SPAdes_re-assembly_contigs.fa_assembly.RAST.CDS.1969_mRNA. Rhea 20116; KEGG R02728; MetaNetX MNXR102549.
- Maltose + Amylotriose <=> D-Glucose + Maltotetraose in the cytosol. Amylomaltase (maltotriose) (EC 2.4.1.8, 2.4.1.25, 3.2.1.20, 4.2.1.131), encoded by bin18_SPAdes_re-assembly_contigs.fa_assembly.RAST.CDS.883_mRNA and bin18_SPAdes_re-assembly_contigs.fa_assembly.RAST.CDS.2166 and bin18_SPAdes_re-assembly_contigs.fa_assembly.RAST.CDS.883 and bin18_SPAdes_re-assembly_contigs.fa_assembly.RAST.CDS.2166_mRNA. Rhea 27971, 21119; KEGG R06040, R01555; MetaNetX MNXR140109, MNXR142292.
- Maltose + Maltotetraose <=> D-Glucose + Maltopentaose in the cytosol. Amylomaltase (maltotetraose) (EC 2.4.1.8, 2.4.1.25, 3.2.1.20, 4.2.1.131), encoded by bin18_SPAdes_re-assembly_contigs.fa_assembly.RAST.CDS.883_mRNA and bin18_SPAdes_re-assembly_contigs.fa_assembly.RAST.CDS.2166 and bin18_SPAdes_re-assembly_contigs.fa_assembly.RAST.CDS.883 and bin18_SPAdes_re-assembly_contigs.fa_assembly.RAST.CDS.2166_mRNA. Rhea 27971, 21119; KEGG R06040, R01555; MetaNetX MNXR140109, MNXR142292.
- Maltose + Maltopentaose <=> D-Glucose + Maltohexaose in the cytosol. Amylomaltase (maltopentaose) (EC 2.4.1.8, 2.4.1.25, 3.2.1.20, 4.2.1.131), encoded by bin18_SPAdes_re-assembly_contigs.fa_assembly.RAST.CDS.883_mRNA and bin18_SPAdes_re-assembly_contigs.fa_assembly.RAST.CDS.2166 and bin18_SPAdes_re-assembly_contigs.fa_assembly.RAST.CDS.883 and bin18_SPAdes_re-assembly_contigs.fa_assembly.RAST.CDS.2166_mRNA. Rhea 27971, 21119; KEGG R06040, R01555; MetaNetX MNXR140109, MNXR138049.
- CTP + Glucose-1-phosphate => PPi + CDP-glucose in the cytosol. CTP:alpha-D-glucose-1-phosphate cytidylyltransferase (EC 2.7.7.33), encoded by bin18_SPAdes_re-assembly_contigs.fa_assembly.RAST.CDS.1142 and bin18_SPAdes_re-assembly_contigs.fa_assembly.RAST.CDS.1142_mRNA. Rhea 18216; KEGG R00956; MetaNetX MNXR99842, MNXR139954.
- H+ + UDPglucuronate => CO2 + UDP-xylose in the cytosol. UDP-D-glucuronate carboxy-lyase (UDP-D-xylose-forming) (EC 4.1.1.35), encoded by bin18_SPAdes_re-assembly_contigs.fa_assembly.RAST.CDS.776 and bin18_SPAdes_re-assembly_contigs.fa_assembly.RAST.CDS.776_mRNA. Rhea 23919, 23917; KEGG R01384; MetaNetX MNXR105068.

Genes: bin18_SPAdes_re-assembly_contigs.fa_assembly.RAST.CDS.883_mRNA, bin18_SPAdes_re-assembly_contigs.fa_assembly.RAST.CDS.2166, bin18_SPAdes_re-assembly_contigs.fa_assembly.RAST.CDS.883, bin18_SPAdes_re-assembly_contigs.fa_assembly.RAST.CDS.2166_mRNA, bin18_SPAdes_re-assembly_contigs.fa_assembly.RAST.CDS.366, bin18_SPAdes_re-assembly_contigs.fa_assembly.RAST.CDS.366_mRNA, bin18_SPAdes_re-assembly_contigs.fa_assembly.RAST.CDS.1122, bin18_SPAdes_re-assembly_contigs.fa_assembly.RAST.CDS.1122_mRNA, bin18_SPAdes_re-assembly_contigs.fa_assembly.RAST.CDS.1969, bin18_SPAdes_re-assembly_contigs.fa_assembly.RAST.CDS.1969_mRNA, bin18_SPAdes_re-assembly_contigs.fa_assembly.RAST.CDS.1142, bin18_SPAdes_re-assembly_contigs.fa_assembly.RAST.CDS.1142_mRNA, bin18_SPAdes_re-assembly_contigs.fa_assembly.RAST.CDS.776, bin18_SPAdes_re-assembly_contigs.fa_assembly.RAST.CDS.776_mRNA

Subsystem: Starch and sucrose metabolism